One subsystem of AGORA2 Yersinia pseudotuberculosis YPIII, a genome-scale metabolic model of Yersinia pseudotuberculosis YPIII, version 2.01: 7 reactions and 9 genes.

1. N-acetylglutamate synthase, EC 2.3.1.1
   Acetyl-CoA + L-glutamate -> N-acetyl-L-glutamate(2-) + CoA + H+  (cytosol)
   Genes: 502800.6.1120_1.peg
   MetaNetX MNXR30582

2. Acetylornithine deacetylase, reversible, EC 3.5.1.14, 3.5.1.16
   N(2)-acetyl-L-ornithine + H2O <-> Acetate + Ornithine  (cytosol)
   Genes: 502800.6.1419_14.peg or 502800.6.2407_10.peg or 502800.6.262_8.peg
   MetaNetX MNXR30607

3. ornithine carbamoyltransferase, EC 2.1.3.3
   Carbamoyl phosphate + Ornithine <-> L-citrulline + H+ + phosphate  (cytosol)
   Genes: 502800.6.3989_21.peg
   MetaNetX MNXR51003

4. Ornithine Decarboxylase, EC 4.1.1.17
   H+ + Ornithine -> CO2 + Putrescine  (cytosol)
   Genes: g.1842.peg.4232 or g.1842.peg.896
   Rhea 22967; KEGG R00670; MetaNetX MNXR102209

5. Spermidine Synthase, EC 2.5.1.16
   S-Adenosylmethioninamine + Putrescine -> 5-Methylthioadenosine + H+ + Spermidine  (cytosol)
   Genes: g.1842.peg.3886
   KEGG R01920; MetaNetX MNXR95860

6. N-acetyl-g-glutamyl-phosphate reductase, EC 1.2.1.38
   2-acetamido-5-oxopentanoate + NADP+ + phosphate <-> N-acetyl-L-gamma-glutamyl phosphate(3-) + H+ + NADPH  (cytosol)
   Genes: 502800.6.4414.peg
   MetaNetX MNXR571

7. L-Glutamate 5-Semialdehyde Dehydratase (Spontaneous)
   L-Glutamate 5-semialdehyde -> 1-Pyrroline-5-carboxylate + H2O + H+  (cytosol)
   Rhea 28237; KEGG R03314; MetaNetX MNXR99897

Genes: 502800.6.1120_1.peg, 502800.6.1419_14.peg, 502800.6.2407_10.peg, 502800.6.262_8.peg, 502800.6.4414.peg, 502800.6.3989_21.peg, g.1842.peg.4232, g.1842.peg.896, g.1842.peg.3886

Subsystem: Urea cycle